One subsystem of Path2Models BMID000000142330, a genome-scale metabolic model of Bacillus thuringiensis MC28: 2 reactions and 2 genes.
The model assigns no subsystems; reactions are grouped by the KEGG pathway of their KEGG reaction, so a group may be only a fragment of its pathway. Arrows are two-way because the pipeline did not curate directions.

- H(+) + NADH(2-) + 1-naphthaldehyde <-> (1-naphthyl)methanol + NAD(+) in the intracellular. 1-hydroxymethylnaphthalene:NAD+ oxidoreductase (EC 1.1.1.1), encoded by MC28_1439 or MC28_3662.
- H(+) + NADH(2-) + 2-naphthaldehyde <-> (2-naphthyl)methanol + NAD(+) in the intracellular. (2-naphthyl)methanol:NAD+ oxidoreductase (EC 1.1.1.1, 1.1.1.90), encoded by MC28_1439 or MC28_3662.

Subsystem: Naphthalene degradation